Thermotoga maritima MSB8_GCF_000008545.1.seed (wupeng1998/PEAR): Valine, leucine and isoleucine biosynthesis
Organism: Thermotoga maritima MSB8
12 reactions and 9 genes.
The model file names no subsystems; reactions are grouped by the subsystem or pathway that their identifiers have in BiGG, VMH, KEGG or MetaCyc, so a group may be only a fragment of its pathway.

reaction | equation | compartment | EC | gene rule | PMID
rxn00902_c0: acetyl-CoA:3-methyl-2-oxobutanoate C-acetyltransferase (thioester-hydrolysing, carboxymethyl-forming) | H2O + Acetyl-CoA + 3-Methyl-2-oxobutanoate -> CoA + H+ + 2-Isopropylmalate | cytosol | 2.3.3.13, 4.1.3.12 | WP_004081333.1 | -
rxn02789_c0: 2-Isopropylmalate hydro-lyase | 2-Isopropylmalate <-> H2O + 2-Isopropylmaleate | cytosol | 4.2.1.33 | WP_010865146.1 or (WP_010865146.1 and WP_004081330.1) or WP_004081330.1 | -
rxn02811_c0: 3-Isopropylmalate hydro-lyase | 3-Isopropylmalate <-> H2O + 2-Isopropylmaleate | cytosol | 4.2.1.33 | WP_010865146.1 or (WP_010865146.1 and WP_004081330.1) or WP_004081330.1 | -
rxn03062_c0: 3-Isopropylmalate:NAD+ oxidoreductase | NAD + 3-Isopropylmalate <-> NADH + H+ + 2-isopropyl-3-oxosuccinate | cytosol | 1.1.1.85 | WP_004081326.1 | -
rxn01208_c0: 2-Oxo-4-methyl-3-carboxypentanoate decarboxylation | H+ + 2-isopropyl-3-oxosuccinate -> CO2 + 4MOP | cytosol | - | - | -
rxn00735_c0: (2R,3S)-3-methylmalate:NAD+ oxidoreductase | NADH + CO2 + 2-Oxobutyrate <-> NAD + D-erythro-3-Methylmalate | cytosol | 1.1.1.85 | WP_004081326.1 | -
rxn03068_c0: (R)-2,3-Dihydroxy-3-methylbutanoate:NADP+ oxidoreductase (isomerizing) | NADP + 2,3-Dihydroxy-isovalerate <-> NADPH + H+ + 2-Oxo-3-hydroxyisovalerate | cytosol | 1.1.1.86 | WP_004081338.1 | -
rxn05109_c0: rxn05109 | H2O + Pyruvate + Acetyl-CoA -> CoA + H+ + D-Citramalate | cytosol | 2.3.1.182 | WP_004081335.1 | -
rxn08043_c0: pyruvate:2-oxobutanoate acetaldehydetransferase (decarboxylating) | Pyruvate + H+ + 2-Oxobutyrate -> CO2 + 2-Aceto-2-hydroxybutanoate | cytosol | 2.2.1.6 | WP_227738442.1 or WP_004081340.1 | -
rxn03436_c0: (S)-2-Aceto-2-hydroxybutanoate:NADP+ oxidoreductase (isomerizing) | 2-Aceto-2-hydroxybutanoate -> (R)-3-Hydroxy-3-methyl-2-oxopentanoate | cytosol | 1.1.1.86, 5.4.99.3 | - | -
rxn03435_c0: (R)-2,3-Dihydroxy-3-methylpentanoate:NADP+ oxidoreductase (isomerizing) | NADPH + H+ + (R)-3-Hydroxy-3-methyl-2-oxopentanoate -> NADP + 2,3-Dihydroxy-3-methylvalerate | cytosol | 1.1.1.86 | - | -
rxn03437_c0: (R)-2,3-Dihydroxy-3-methylpentanoate hydro-lyase | 2,3-Dihydroxy-3-methylvalerate -> H2O + 3MOP | cytosol | 4.2.1.9 | WP_004081337.1 | -

Genes: WP_004081333.1, WP_010865146.1, WP_004081330.1, WP_004081326.1, WP_004081337.1, WP_004081338.1, WP_004081335.1, WP_227738442.1, WP_004081340.1